reduced_model_S7 (LewisLabUCSD/iCHO3K): PROPANOATE METABOLISM
Organism: an organism or community that the file does not name
6 reactions and 12 genes.

- nicotinamide adenine dinucleotide + 3-hydroxypropanoate => proton + nicotinamide adenine dinucleotide - reduced + malonate semialdehyde in the mitochondrion. 3-hydroxypropionate dehydrogenase (EC 1.1.1.59), no gene assigned.
- coenzyme a + nicotinamide adenine dinucleotide + malonate semialdehyde => acetyl-coa + nicotinamide adenine dinucleotide - reduced + co2 in the mitochondrion. methylmalonate-semialdehyde dehydrogenase (malonic semialdehyde), mitochondrial (EC 1.2.1, 1.2.1.18, 1.2.1.27), encoded by Aldh6a1.
- nicotinamide adenine dinucleotide + 2 hydroxybutyrate c4h7o3 <=> proton + nicotinamide adenine dinucleotide - reduced + 2-oxobutanoate in the cytosol. 2-Hydroxybutyrate:NAD+ oxidoreductase (EC 1.1.1.27), encoded by Ldha or Ldhb or Uevld or Ldhd or LOC100770821 or LOC100751672.
- atp c10h12n5o13p3 + coenzyme a + propionate (n-c3:0) => phosphate + adp c10h12n5o10p2 + propanoyl-coa in the cytosol. acetate-CoA ligase (ADP-forming) (EC 6.2.1.13), encoded by Acss2.
- proton + acetoacetate => co2 + Acetone in the mitochondrion. Acetoacetate decarboxylation (irreversible), mitochondrial (EC 4.1.1.4), no gene assigned.
- flavin adenine dinucleotide oxidized + propanoyl-coa => flavin adenine dinucleotide reduced + acryloyl-coa(4-) in the mitochondrion. Propanoyl-CoA:FAD 2,3-oxidoreductase, mitochondrial (EC 1.3.8.7), encoded by Acad8 or Acad9 or Acads or Acadsb.

Genes: Ldha, Ldhb, Uevld, Ldhd, LOC100770821, LOC100751672, Acss2, Aldh6a1, Acad8, Acad9, Acads, Acadsb